Exchange and demand reactions in an organism or community that the file does not name
Subsystem of mutant_purE (IdunBurgos/SteadierCom-Case-Studies), a genome-scale metabolic model of an organism or community that the file does not name. It holds 4 reactions.

Boundary reactions, cytosol, both ways: 5,6,7,8-Tetrahydrofolate; Nicotinamide adenine dinucleotide.
Boundary reactions, cytosol, leaves the system: (R)-Pantothenate; Biotin.